AGORA2 Streptococcus agalactiae BSU133: Propanoate metabolism
Organism: Streptococcus agalactiae BSU133
10 reactions and 18 genes.

1. 2-Hydroxybutyrate:NAD+ Oxidoreductase, EC 1.1.1.27
   2-Hydroxybutyrate + NAD+ ⇌ 2-Oxobutanoate + H+ + NADH  (cytosol)
   Genes: SAG0103_RS112430 or SAG0103_RS112200 or WP_000197055.1 or QOR44_RS04470

2. 2-Oxobutanoate formate lyase, EC 2.3.1.54
   2-Oxobutanoate + CoA → Formate + Propanoyl-CoA  (cytosol)
   Genes: SAG0103_RS115635 or SAG0103_RS111835

3. Propanoyl-CoA:acetyl-CoA C-acyltransferase
   choloyl-CoA(4-) + Propanoyl-CoA ⇌ 3alpha,7alpha,12alpha-trihydroxy-24-oxo-5beta-cholestan-26-oyl-CoA(4-) + CoA  (cytosol)
   Genes: WP_000136503.1

4. Phosphate acetyltransferase, EC 2.3.1.8
   phosphate + Propanoyl-CoA → CoA + Propanoyl phosphate  (cytosol)
   Genes: WP_032455489.1 or SAG0103_RS117000

5. Propionate kinase, EC 2.7.2.1
   ADP + Propanoyl phosphate ⇌ ATP + Propionate  (cytosol)
   Genes: SAG0103_RS116680 or WP_000047534.1

6. S 2 Methyl 3 oxopropanoyl CoA pyruvate carboxyltransferase
   (S)-methylmalonyl-CoA(5-) + Pyruvate ⇌ Oxaloacetate + Propanoyl-CoA  (cytosol)
   Genes: WP_001016473.1 or SAG0103_RS116785

7. Malonyl CoA pyruvate carboxytransferase
   Malonyl-CoA + Pyruvate ⇌ Acetyl-CoA + Oxaloacetate  (cytosol)
   Genes: SAG0103_RS116785 or WP_001016473.1

8. Acetoacetyl Coenzyme A:Acetate Coa-Transferase, EC 6.2.1.16
   Acetoacetate + ATP + CoA → Acetoacetyl-CoA + AMP + Diphosphate  (cytosol)
   Genes: unknown gene and (QOR44_RS02590 or SAG0103_RS114240)

9. ATP:branched-chain-fatty-acid 1-phosphotransferase
   ATP + H+ + Isobutyrate, 2-Methylpropanoate ⇌ 2-Methylpropanoyl phosphate + ADP  (cytosol)
   Genes: QOR44_RS01920

10. 3-Oxopropanoate:NADP+ oxidoreductase (decarboxylating, CoA-acetylating)
   CoA + 3-oxopropanoate + NADP+ ⇌ H+ + Malonyl-CoA + NADPH  (cytosol)
   Genes: SAG0103_RS116820 or WP_000542450.1